Gut microbiome atlas model msp_1578c: Drug metabolism - cytochrome P450
Organism: Bacteroides oleiciplenus (metagenomic species pangenome msp_1578c)
5 reactions.
The model file names no subsystems; reactions are grouped by the subsystem or pathway that their identifiers have in BiGG, VMH, KEGG or MetaCyc, so a group may be only a fragment of its pathway.

- H2O + NAD + 3-Carbamoyl-2-phenylpropionaldehyde => NADH + 2 H+ + 3-Carbamoyl-2-phenylpropionic acid in the cytosol. 3-carbamoyl-2-phenylpropionaldehyde:NAD+ oxidoreductase (EC 1.2.1.5), no gene assigned.
- H2O + Monoethylglycinexylidide <=> H+ + 2,6-DMA + N-Ethylglycine in the cytosol. Monoethylglycinexylidide amidohydrolase (EC 3.1.1.1), no gene assigned.
- GSH + Aldophosphamide <=> H2O + 4-Glutathionyl cyclophosphamide in the cytosol. aldophosphamide:glutathione R-transferase (EC 2.5.1.18), no gene assigned.
- NADH + 2 H+ + Carboxyphosphamide => H2O + NAD + Aldophosphamide in the cytosol. carboxyphosphamide:NAD+ oxidoreductase (EC 1.2.1.5), no gene assigned.
- H2O + NADP + Aldophosphamide <=> NADPH + 2 H+ + Carboxyphosphamide in the cytosol. carboxyphosphamide:NADP+ oxidoreductase (EC 1.2.1.5), no gene assigned.